One subsystem of 2702.423 (emmamglass/bacterialvaginosis_interactions), a genome-scale metabolic model of Gardnerella vaginalis: 7 reactions and 7 genes.
The model file names no subsystems; reactions are grouped by the subsystem or pathway that their identifiers have in BiGG, VMH, KEGG or MetaCyc, so a group may be only a fragment of its pathway.
The model names genes by KEGG entries, such as hea:HL652_03140. These are probably homologs, not this organism's own genes.

- D-Mannose1-phosphate <=> D-mannose-6-phosphate in the cytosol. D-Mannose 6-phosphate 1,6-phosphomutase (EC 5.4.2.8), encoded by hea:HL652_03140.
- GTP + D-Mannose1-phosphate => GDP-mannose + PPi in the cytosol. Mannose-1-Phosphate Guanylyltransferase (EC 2.7.7.13), encoded by ful:C4N20_04100.
- L-Fuculose1-phosphate <=> L-Lactaldehyde + Glycerone-phosphate in the cytosol. L-Fuculose-1-Phosphate Lactaldehyde-Lyase (EC 4.1.2.17), encoded by rpne:NCTC8284_00979.
- D-fructose-1-phosphate <=> D-Glyceraldehyde + Glycerone-phosphate in the cytosol. D-Fructose 1-phosphate D-glyceraldehyde-3-phosphate-lyase (EC 4.1.2.13), encoded by gvg:HMPREF0421_20056.
- L-Fuconate => 2-Dehydro-3-deoxy-L-fuconate + H2O in the cytosol. L-Fuconate hydro-lyase (EC 4.2.1.68), encoded by gvg:HMPREF0421_20695.
- ATP + D-Fructose <=> 6-O-phosphonato-beta-D-fructofuranose + ADP + H+ in the cytosol. ATP:D-fructose 6-phosphotransferase (EC 2.7.1.1, 2.7.1.4), encoded by gvh:HMPREF9231_0350.
- L-Fucose + NAD <=> L-Fucono-1,5-lactone + NADH + H+ in the cytosol. L-fucose:NAD+ 1-oxidoreductase (EC 1.1.1.122), encoded by gvg:HMPREF0421_20694.

Genes: hea:HL652_03140, ful:C4N20_04100, rpne:NCTC8284_00979, gvg:HMPREF0421_20695, gvh:HMPREF9231_0350, gvg:HMPREF0421_20694, gvg:HMPREF0421_20056

Subsystem: Fructose and mannose metabolism